Phenylpropanoid biosynthesis in Shewanella oneidensis MR-1
Subsystem of Luo2022 - iLJ1162-genome-scale metabolic network Shewanella oneidensis MR-1 (matthew169169/aivc), a genome-scale metabolic model of Shewanella oneidensis MR-1. It holds 4 reactions and 1 gene.
The model file names no subsystems; reactions are grouped by the subsystem or pathway that their identifiers have in BiGG, VMH, KEGG or MetaCyc, so a group may be only a fragment of its pathway.

1. Coniferyl aldehyde:NAD oxidoreductase (rxn03970_c0), EC 1.2.1.68
   H2O + NAD + Ferulaldehyde -> NADH + 2 H+ + Ferulate  (cytosol)
   Genes: G_SO_3683 [SO_3683]

2. Coniferyl aldehyde:NADP oxidoreductase (rxn03971_c0), EC 1.2.1.68
   H2O + NADP + Ferulaldehyde -> NADPH + 2 H+ + Ferulate  (cytosol)
   Genes: G_SO_3683 [SO_3683]

3. sinapoyl aldehyde:NAD oxidoreductase (rxn05142_c0), EC 1.2.1.68
   H2O + NAD + Sinapaldehyde -> NADH + 2 H+ + Sinapate  (cytosol)
   Genes: G_SO_3683 [SO_3683]

4. sinapoyl aldehyde:NADP oxidoreductase (rxn05143_c0), EC 1.2.1.68
   H2O + NADP + Sinapaldehyde -> NADPH + 2 H+ + Sinapate  (cytosol)
   Genes: G_SO_3683 [SO_3683]